AGORA2 Helicobacter pylori NQ315: Heme synthesis
Organism: Helicobacter pylori NQ315
8 reactions and 8 genes.
Reactions are grouped by the subsystem they have in other AGORA2 strains.

1. Ferrochelatase, Cytosol (FCLTc)
   Fe2+ + Protoporphyrin -> 2 proton + Protoheme  (cytoplasm)
   Genes: HPNQ315_RS01465

2. glutamate-1-semialdehyde aminotransferase (G1SAT), EC 5.4.3.8
   L-Glutamate 1-semialdehyde <-> 5-Amino-4-oxopentanoate  (cytoplasm)
   Genes: HPNQ315_RS06560

3. Porphobilinogen Synthase (PPBNGS), EC 4.2.1.24
   2 5-Amino-4-oxopentanoate -> 2 Water + proton + Porphobilinogen  (cytoplasm)
   Genes: HPNQ315_RS03185

4. Hydroxymethylbilane Synthase (HMBS), EC 2.5.1.61, 4.3.1.8
   Water + 4 Porphobilinogen -> Hydroxymethylbilane + 4 Ammonium  (cytoplasm)
   Genes: HPNQ315_RS06215

5. Uroporphyrinogen-Iii Synthase (UPP3S), EC 4.2.1.75
   Hydroxymethylbilane -> Water + Uroporphyrinogen III  (cytoplasm)
   Genes: WP_001207062.1 or HPNQ315_RS01960

6. Uroporphyrinogen Decarboxylase (Uroporphyrinogen Iii) (UPPDC1), EC 4.1.1.37
   4 proton + Uroporphyrinogen III -> 4 Carbon dioxide + Coproporphyrinogen III  (cytoplasm)
   Genes: HPNQ315_RS06865

7. Coproporphyrinogen Oxidase (O2 Required) (CPPPGO), EC 1.3.3.3
   Coproporphyrinogen III + 2 proton + O2 -> 2 Carbon dioxide + 2 Water + Protoporphyrinogen IX  (cytoplasm)
   Genes: HPNQ315_RS01950

8. uroporphyrinogen decarboxylase (uroporphyrinogen I) (UPPDC2b), EC 4.1.1.37
   UroporphyrinogenI + 4 proton -> 4 Carbon dioxide + Coproporphyrinogen I  (cytoplasm)
   Genes: HPNQ315_RS06865

Genes: HPNQ315_RS01950, HPNQ315_RS01465, HPNQ315_RS06560, HPNQ315_RS06215, HPNQ315_RS03185, WP_001207062.1, HPNQ315_RS01960, HPNQ315_RS06865